Reactions with no subsystem in Aliivibrio salmonicida
Subsystem of Aliivibrio_salmonicida_A_A32_bc76_testmultiplegenomes (TheMEMOLab/SalmonMicrobialGenomeAtlas_SMGA), a genome-scale metabolic model of Aliivibrio salmonicida. It holds 21 reactions and 32 genes.

- arsenate + 2 Reduced glutathione => arsenite + Oxidized glutathione + Water in the cytosol. arsenate reductase (EC 1.20.4.1), encoded by Aliivibrio_salmonicida_A_A32_bc76__testmultiplegenomes.RAST.CDS.999.
- ADP [cytosol] + 4 proton [extracellular space] + hydrogenphosphate [cytosol] <=> ATP [cytosol] + Water [cytosol] + 3 proton [cytosol]. ATP synthase (four protons for one ATP) (EC 3.6.3.14), encoded by Aliivibrio_salmonicida_A_A32_bc76__testmultiplegenomes.RAST.CDS.2820 or Aliivibrio_salmonicida_A_A32_bc76__testmultiplegenomes.RAST.CDS.2821 or (Aliivibrio_salmonicida_A_A32_bc76__testmultiplegenomes.RAST.CDS.2818 and Aliivibrio_salmonicida_A_A32_bc76__testmultiplegenomes.RAST.CDS.2815 and Aliivibrio_salmonicida_A_A32_bc76__testmultiplegenomes.RAST.CDS.2823 and Aliivibrio_salmonicida_A_A32_bc76__testmultiplegenomes.RAST.CDS.2817 and Aliivibrio_salmonicida_A_A32_bc76__testmultiplegenomes.RAST.CDS.2819 and Aliivibrio_salmonicida_A_A32_bc76__testmultiplegenomes.RAST.CDS.2816) or Aliivibrio_salmonicida_A_A32_bc76__testmultiplegenomes.RAST.CDS.2822.
- formaldehyde + Reduced glutathione <=> hydroxymethylglutathione in the cytosol. formaldehyde glutathione ligase (spontaneous) (EC 4.4.1.22), encoded by Aliivibrio_salmonicida_A_A32_bc76__testmultiplegenomes.RAST.CDS.3964.
- Formate [cytosol] + 3 proton [cytosol] + Ubiquinone-8 [cytosol] => Carbon dioxide [cytosol] + 2 proton [extracellular space] + Ubiquinol-8 [cytosol]. formate dehydrogenase (quinone-8: 2 protons) (EC 1.2.2.1), encoded by Aliivibrio_salmonicida_A_A32_bc76__testmultiplegenomes.RAST.CDS.1336.
- proton + Nicotinamide adenine dinucleotide phosphate - reduced + Riboflavin => Nicotinamide adenine dinucleotide phosphate + Reduced riboflavin in the cytosol. flavin reductase (EC 1.5.1.30, 1.5.1.41), encoded by Aliivibrio_salmonicida_A_A32_bc76__testmultiplegenomes.RAST.CDS.52.
- proton + Nicotinamide adenine dinucleotide - reduced + Riboflavin => Nicotinamide adenine dinucleotide + Reduced riboflavin in the cytosol. flavin reductase (NAD) (EC 1.5.1.36, 1.5.1.41), encoded by Aliivibrio_salmonicida_A_A32_bc76__testmultiplegenomes.RAST.CDS.52.
- Reduced ferredoxin + Nicotinamide adenine dinucleotide phosphate <=> Oxidized ferredoxin + proton + Nicotinamide adenine dinucleotide phosphate - reduced in the cytosol. ferredoxin oxidoreductase, encoded by Aliivibrio_salmonicida_A_A32_bc76__testmultiplegenomes.RAST.CDS.2041.
- Hydrogen [cytosol] + 2 proton [cytosol] + Ubiquinone-8 [cytosol] => 2 proton [extracellular space] + Ubiquinol-8 [cytosol]. hydrogenase (ubiquinone-8: 2 protons), encoded by Aliivibrio_salmonicida_A_A32_bc76__testmultiplegenomes.RAST.CDS.1845.
- proton + Nicotinamide adenine dinucleotide - reduced + Ubiquinone-8 => Nicotinamide adenine dinucleotide + Ubiquinol-8 in the cytosol. NADH dehydrogenase (ubiquinone-8 ), encoded by (Aliivibrio_salmonicida_A_A32_bc76__testmultiplegenomes.RAST.CDS.2316 or Aliivibrio_salmonicida_A_A32_bc76__testmultiplegenomes.RAST.CDS.1608) or Aliivibrio_salmonicida_A_A32_bc76__testmultiplegenomes.RAST.CDS.1820.
- 2 proton [cytosol] + Nitrate [cytosol] + Ubiquinol-8 [cytosol] => Water [cytosol] + 2 proton [extracellular space] + Nitrite [cytosol] + Ubiquinone-8 [cytosol]. Nitrate reductase (Ubiquinol-8), encoded by ((Aliivibrio_salmonicida_A_A32_bc76__testmultiplegenomes.RAST.CDS.2186 or Aliivibrio_salmonicida_A_A32_bc76__testmultiplegenomes.RAST.CDS.2187) and Aliivibrio_salmonicida_A_A32_bc76__testmultiplegenomes.RAST.CDS.2188) or Aliivibrio_salmonicida_A_A32_bc76__testmultiplegenomes.RAST.CDS.4276.
- 5 proton + 3 Nicotinamide adenine dinucleotide - reduced + Nitrite => 2 Water + 3 Nicotinamide adenine dinucleotide + Ammonium in the cytosol. nitrite Reductase (NADH) (EC 1.7.1.15, 1.7.1.4), encoded by Aliivibrio_salmonicida_A_A32_bc76__testmultiplegenomes.RAST.CDS.4276 and Aliivibrio_salmonicida_A_A32_bc76__testmultiplegenomes.RAST.CDS.784 and Aliivibrio_salmonicida_A_A32_bc76__testmultiplegenomes.RAST.CDS.785.
- 5 proton + 3 Nicotinamide adenine dinucleotide phosphate - reduced + Nitrite => 2 Water + 3 Nicotinamide adenine dinucleotide phosphate + Ammonium in the cytosol. Nitrite reductase (NADP) (EC 1.7.1.4), encoded by Aliivibrio_salmonicida_A_A32_bc76__testmultiplegenomes.RAST.CDS.784 or Aliivibrio_salmonicida_A_A32_bc76__testmultiplegenomes.RAST.CDS.785.
- 6 Ferricytochrome c + 2 Water + Ammonium <=> 6 Ferrocytochrome C + 8 proton + Nitrite in the cytosol. Cytochrome c nitrite reductase, encoded by Aliivibrio_salmonicida_A_A32_bc76__testmultiplegenomes.RAST.CDS.1044.
- Dimethyl sulfoxide + Menaquinol 8 => Dimethyl sulfide + Water + Menaquinone 8 in the cytosol. Dimethyl sulfoxide reductase (Menaquinol 8), encoded by Aliivibrio_salmonicida_A_A32_bc76__testmultiplegenomes.RAST.CDS.3870 or Aliivibrio_salmonicida_A_A32_bc76__testmultiplegenomes.RAST.CDS.3872 or Aliivibrio_salmonicida_A_A32_bc76__testmultiplegenomes.RAST.CDS.3871.
- proton + Menaquinone 8 + Nicotinamide adenine dinucleotide - reduced => Menaquinol 8 + Nicotinamide adenine dinucleotide in the cytosol. NADH dehydrogenase (menaquinone-8 & 0 protons), encoded by Aliivibrio_salmonicida_A_A32_bc76__testmultiplegenomes.RAST.CDS.1608 or Aliivibrio_salmonicida_A_A32_bc76__testmultiplegenomes.RAST.CDS.2316.
- 2 proton [cytosol] + Menaquinol 8 [cytosol] + Nitrate [cytosol] => Water [cytosol] + 2 proton [extracellular space] + Menaquinone 8 [cytosol] + Nitrite [cytosol]. Nitrate reductase (Menaquinol-8), encoded by Aliivibrio_salmonicida_A_A32_bc76__testmultiplegenomes.RAST.CDS.4276 or Aliivibrio_salmonicida_A_A32_bc76__testmultiplegenomes.RAST.CDS.785.
- 0.00280616 10-Formyltetrahydrofolate + 0.00280616 2-Demethylmenaquinone 8 + 0.00280616 5-Methyltetrahydrofolate + 0.00280616 acyl carrier protein + 0.0250106 Peptidoglycan polymer (n subunits) + 0.00280616 Adenosylcobalamin + 0.427934 L-alanine + 0.00280616 S-Adenosyl-L-methionine + 0.246697 L-arginine + 0.200831 L-asparagine + 0.200831 L-aspartate + 40.1102 ATP + 0.00280616 Biotin + 0.00280616 calcium(2+) + 0.00280616 Chloride + 0.0311453 cardiolipin (tetraoctadecanoyl, n-C18:0) + 0.00280616 Coenzyme A + 0.00280616 Co2+ + 0.0250106 core oligosaccharide lipid A + 0.0841036 CTP + 0.00280616 Cu2+ + 0.0761465 L-cysteine + 0.0194833 dATP + 0.0125616 dCTP + 0.0125616 dGTP + DNA replication + 0.0194833 dTTP + 0.00280616 Flavin adenine dinucleotide oxidized + 0.00280616 Fe2+ + 0.00280616 Fe3+ + 0.00280616 FMN + 0.219088 L-glutamine + 0.219088 L-glutamate + 0.50987 Glycine + 0.00280616 Reduced glutathione + 0.135407 GTP + 35.5403 Water + 0.0792636 L-histidine + 0.241799 L-isoleucine + 0.00280616 potassium + 0.375389 L-leucine + 0.285438 L-lysine + 0.127801 L-methionine + 0.00280616 magnesium + 0.00280616 Mn2+ + 0.00280616 Menaquinone 8 + 0.00280616 Nicotinamide adenine dinucleotide + 0.00280616 Nicotinamide adenine dinucleotide phosphate + 0.0311453 phosphatidylethanolamine (dioctadecanoyl, n-C18:0) + 0.0311453 Phosphatidylglycerol (dioctadecanoyl, n-C18:0) + 0.154519 L-phenylalanine + 0.00280616 Protoheme + 0.184355 L-proline + Protein biosynthesis + 0.00280616 Putrescine + 0.00280616 Pyridoxal 5-phosphate + 0.00280616 Ubiquinone-8 + 0.00280616 Riboflavin + RNA transcription + 0.179456 L-serine + 0.00280616 Siroheme + 0.00280616 sulfate + 0.00280616 Spermidine + 0.00280616 5,6,7,8-Tetrahydrofolate + 0.00280616 Thiamine diphosphate + 0.211073 L-threonine + 0.0472019 L-tryptophan + 0.120677 L-tyrosine + 0.00280616 UDP-N-acetyl-alpha-D-glucosamine(2-) + 0.0250106 Undecaprenyl diphosphate + 0.0908319 UTP + 0.352233 L-valine + 0.00280616 Zinc => 0.0250106 Peptidoglycan polymer (n-1 subunits) + 40 ADP + 0.00280616 apoprotein + Produced biomass + 0.00280616 Cobinamide + 0.00280616 5,6-Dimethylbenzimidazole + 40 proton + 39.9972 hydrogenphosphate + 0.484608 Diphosphate in the cytosol. bio1, no gene assigned.
- proton + Menaquinol 8 + Trimethylamine N-oxide => Water + Menaquinone 8 + trimethylamine in the cytosol. Trimethylamine N-oxide reductase (menaquinol 8), encoded by Aliivibrio_salmonicida_A_A32_bc76__testmultiplegenomes.RAST.CDS.4114 or Aliivibrio_salmonicida_A_A32_bc76__testmultiplegenomes.RAST.CDS.2904 or Aliivibrio_salmonicida_A_A32_bc76__testmultiplegenomes.RAST.CDS.2903 or Aliivibrio_salmonicida_A_A32_bc76__testmultiplegenomes.RAST.CDS.4113.
- 2-Demethylmenaquinol 8 + Dimethyl sulfoxide => 2-Demethylmenaquinone 8 + Dimethyl sulfide + Water in the cytosol. Dimethyl sulfoxide reductase (Demethylmenaquinol 8), encoded by Aliivibrio_salmonicida_A_A32_bc76__testmultiplegenomes.RAST.CDS.3870 or Aliivibrio_salmonicida_A_A32_bc76__testmultiplegenomes.RAST.CDS.3872 or Aliivibrio_salmonicida_A_A32_bc76__testmultiplegenomes.RAST.CDS.3871.
- 2-Demethylmenaquinone 8 + proton + Nicotinamide adenine dinucleotide - reduced => 2-Demethylmenaquinol 8 + Nicotinamide adenine dinucleotide in the cytosol. NADH dehydrogenase (demethylmenaquinone-8 & 0 protons), encoded by Aliivibrio_salmonicida_A_A32_bc76__testmultiplegenomes.RAST.CDS.1608 or Aliivibrio_salmonicida_A_A32_bc76__testmultiplegenomes.RAST.CDS.2316.
- 2-Demethylmenaquinol 8 + proton + Trimethylamine N-oxide => 2-Demethylmenaquinone 8 + Water + trimethylamine in the cytosol. Trimethylamine N-oxide reductase (demethylmenaquinol 8), encoded by Aliivibrio_salmonicida_A_A32_bc76__testmultiplegenomes.RAST.CDS.3870 or Aliivibrio_salmonicida_A_A32_bc76__testmultiplegenomes.RAST.CDS.3872 or Aliivibrio_salmonicida_A_A32_bc76__testmultiplegenomes.RAST.CDS.3871.